pyrimidine deoxyribonucleotides de novo biosynthesis III in an organism or community that the file does not name
Subsystem of output_orthofinder_from_IAI1 (PaulineGHG/aucomana), a genome-scale metabolic model of an organism or community that the file does not name. It holds 7 reactions and 7 genes.

1. ribonucleoside diphosphate reductase 1 (CDPREDUCT-RXN)
   CDP + a reduced thioredoxin → dCDP + an oxidized thioredoxin + H2O  (cytosol)
   Genes: (UTI89_C3035) or (UTI89_C2516) or (UTI89_C3036) or (UTI89_C2515)

2. multifunctional nucleoside diphosphate kinase and apyrimidinic endonuclease and 3'-phosphodiesterase (DCDPKIN-RXN)
   dCDP + ATP → dCTP + ADP  (cytosol)
   Genes: UTI89_C2840

3. thymidylate kinase (DTMPKI-RXN)
   ATP + dTMP → ADP + dTDP  (cytosol)
   Genes: UTI89_C1225

4. multifunctional nucleoside diphosphate kinase and apyrimidinic endonuclease and 3'-phosphodiesterase (DTDPKIN-RXN)
   dTDP + ATP → dTTP + ADP  (cytosol)
   Genes: UTI89_C2840

5. ribonucleoside diphosphate reductase 1 (UDPREDUCT-RXN)
   UDP + a reduced thioredoxin → dUDP + an oxidized thioredoxin + H2O  (cytosol)
   Genes: (UTI89_C3035) or (UTI89_C2516) or (UTI89_C3036) or (UTI89_C2515)

6. multifunctional nucleoside diphosphate kinase and apyrimidinic endonuclease and 3'-phosphodiesterase (DUDPKIN-RXN)
   dUDP + ATP → dUTP + ADP  (cytosol)
   Genes: UTI89_C2840

7. deoxyuridinetriphosphatase (DUTP-PYROP-RXN)
   dUTP + H2O → H+ + dUMP + diphosphate  (cytosol)
   Genes: UTI89_C4184

Genes: UTI89_C3035, UTI89_C2516, UTI89_C3036, UTI89_C2515, UTI89_C2840, UTI89_C1225, UTI89_C4184